Lipids in an organism or community that the file does not name
Subsystem of SRR9220356.asm1 (Gibbons-Lab/2021_microbiome_course_data), a genome-scale metabolic model of an organism or community that the file does not name. It holds 9 reactions and 11 genes.
The model file names no subsystems; reactions are grouped by the subsystem or pathway that their identifiers have in BiGG, VMH, KEGG or MetaCyc, so a group may be only a fragment of its pathway.

- Acetyl-CoA + Decanoyl CoA <-> 3-Oxododecanoyl-CoA + CoA in the cytosol. Acetyl CoA C acyltransferase  decanoyl CoA (EC 2.3.1.16), encoded by k141_20_6.
- Acetyl-CoA + Dodecanoyl CoA n C120CoA <-> 3-Oxotetradecanoyl-CoA + CoA in the cytosol. Acetyl CoA C acyltransferase  dodecanoyl CoA, encoded by k141_20_6.
- Decanoyl CoA + NAD+ <-> Trans-Dec-2-enoyl-CoA + H+ + NADH in the cytosol. Acyl CoA dehydrogenase  decanoyl CoA (EC 1.3.99.3), encoded by k141_111_121.
- Dodecanoyl CoA n C120CoA + NAD+ <-> H+ + NADH + Trans Dodec 2 enoyl CoA in the cytosol. Acyl CoA dehydrogenase  dodecanoyl CoA, encoded by k141_111_121.
- (S)-3-Hydroxydodecanoyl-CoA <-> H2O + Trans Dodec 2 enoyl CoA in the cytosol. 3 hydroxyacyl CoA dehydratase  3 hydroxydodecanoyl CoA (EC 4.2.1.17, 4.2.1.74), encoded by k141_89_45.
- NAD+ + Palmitoyl-CoA (n-C16:0CoA) <-> H+ + Trans-Hexadec-2-enoyl-CoA + NADH in the cytosol. Acyl-CoA dehydrogenase (hexadecanoyl-CoA), encoded by k141_111_121 or k141_115_284.
- S 3 Hydroxybutyryl CoA <-> Crotonoyl-CoA + H2O in the cytosol. 3 hydroxyacyl CoA dehydratase  3 hydroxybutanoyl CoA (EC 4.2.1.150, 4.2.1.17, 4.2.1.55), encoded by k141_89_45.
- 3-Hydroxy-2-methylpropanoate + NAD+ -> H+ + S Methylmalonate semialdehyde + NADH in the cytosol. 3 hydroxyacyl CoA dehydrogenase, no gene assigned.
- Acetyl-CoA + 17 H+ + 6 Malonyl CoA + 12 NADPH -> 6 CO2 + 7 CoA + 5 H2O + 12 NADP+ + Tetradecanoate (n-C14:0) in the cytosol. B-ketoacyl synthetase (n-C14:0) (EC 2.3.1.41), encoded by (k141_98_588 and k141_98_589 and k141_98_590 and k141_98_592 and k141_98_938) or (k141_111_270 and k141_95_81 and k141_98_588 and k141_98_589 and k141_98_590 and k141_98_592).

Genes: k141_20_6, k141_111_121, k141_115_284, k141_89_45, k141_98_588, k141_98_589, k141_98_590, k141_98_592, k141_98_938, k141_111_270, k141_95_81